Pyruvate metabolism in Campylobacter jejuni subsp. jejuni 81116
Subsystem of 407148.6 (emmamglass/Bacterial_Pathogens_GENRE_Database), a genome-scale metabolic model of Campylobacter jejuni subsp. jejuni 81116. It holds 8 reactions and 9 genes.
The model file names no subsystems; reactions are grouped by the subsystem or pathway that their identifiers have in BiGG, VMH, KEGG or MetaCyc, so a group may be only a fragment of its pathway.
The model names genes by KEGG entries, such as cju:C8J_0760. These are probably homologs, not this organism's own genes.

- (R)-S-Lactoylglutathione + H2O <=> GSH + D-Lactate + H+ in the cytosol. Glyoxalase Ii (EC 3.1.2.6), encoded by cju:C8J_0760 or crs:FQB35_10115 or apv:Apar_1268.
- Acetylphosphate + H2O => Phosphate + Acetate + H+ in the cytosol. Acylphosphatase (EC 3.6.1.7), encoded by laca:LAC1533_1324.
- Acetate + ATP => Acetyl adenylate + PPi in the cytosol. ATP:acetate adenylyltransferase (EC 6.2.1.1), encoded by cju:C8J_1436.
- CoA + Acetyl adenylate <=> AMP + Acetyl-CoA + H+ in the cytosol. Acetyl Adenylate:Coa Acetyltransferase (EC 6.2.1.1), encoded by cju:C8J_1436.
- FAD + L-Malate <=> Oxaloacetate + FADH2 in the cytosol. (S)-Malate:(acceptor) oxidoreductase (EC 1.1.5.4), encoded by cju:C8J_0368.
- NAD + L-Malate <=> NADH + CO2 + Pyruvate in the cytosol. 'malic' enzyme (EC 1.1.1.38, 1.1.1.39), encoded by cje:Cj1287c.
- H2O + ATP + Pyruvate => Phosphate + AMP + Phosphoenolpyruvate + 3 H+ in the cytosol. ATP:pyruvate, water phosphotransferase (EC 2.7.9.2), encoded by suo:SSU12_0855.
- NTP + Pyruvate <=> NDP + Phosphoenolpyruvate + H+ in the cytosol. NTP:pyruvate O2-phosphotransferase (EC 2.7.1.40), encoded by cju:C8J_0367.

Genes: cju:C8J_1436, cju:C8J_0760, crs:FQB35_10115, apv:Apar_1268, suo:SSU12_0855, laca:LAC1533_1324, cju:C8J_0368, cju:C8J_0367, cje:Cj1287c